metaCycRxns (SysBioChalmers/RAVEN): biphenyl degradation
Organism: an organism or community that the file does not name
5 reactions.

1. biphenyl,NADH2:oxygen oxidoreductase (2,3-hydroxylating), EC 1.14.12.18
   Biphenyl + NADH + O2 + H+ -> cis-2,3-Dihydro-2,3-dihydroxybiphenyl + NAD

2. cis-3-phenylcyclohexa-3,5-diene-1,2-diol:NAD+ oxidoreductase, EC 1.3.1.56
   cis-2,3-Dihydro-2,3-dihydroxybiphenyl + NAD -> 3-Phenylcatechol + NADH + H+

3. 2,3-dihydroxybiphenyl dioxygenase, EC 1.13.11.39
   3-Phenylcatechol + O2 -> 2-hydroxy-6-oxo-6-phenyl-2,4-hexadienoate + H+

4. RXN-13319
   2-hydroxy-6-oxo-6-phenyl-2,4-hexadienoate -> 2,6-Dioxo-6-phenylhexa-3-enoate

5. 2,6-dioxo-6-phenylhexa-3-enoate benzoylhydrolase, EC 3.7.1.8
   2,6-Dioxo-6-phenylhexa-3-enoate + H2O -> Benzoate + (2Z)-2-hydroxypenta-2,4-dienoate + H+